Tyrosine, Tryptophan, and Phenylalanine Metabolism in an organism or community that the file does not name
Subsystem of SRR9206028.asm1 (Gibbons-Lab/2021_microbiome_course_data), a genome-scale metabolic model of an organism or community that the file does not name. It holds 21 reactions and 28 genes.
The model file names no subsystems; reactions are grouped by the subsystem or pathway that their identifiers have in BiGG, VMH, KEGG or MetaCyc, so a group may be only a fragment of its pathway.

1. 3-deoxy-D-arabino-heptulosonate 7-phosphate synthetase (DDPA), EC 2.5.1.54
   D-Erythrose 4-phosphate + H2O + Phosphoenolpyruvate → 2-Dehydro-3-deoxy-D-arabino-heptonate 7-phosphate + Phosphate  (cytosol)
   Genes: k141_66_213

2. 3-dehydroquinate synthase (DHQS), EC 4.2.3.4
   2-Dehydro-3-deoxy-D-arabino-heptonate 7-phosphate → 3-Dehydroquinate + Phosphate  (cytosol)
   Genes: k141_110_140 or k141_66_151

3. 3-dehydroquinate dehydratase, irreversible (DHQTi), EC 4.2.1.10
   3-Dehydroquinate → 3-Dehydroshikimate + H2O  (cytosol)
   Genes: k141_110_140 or k141_18_292 or k141_49_85

4. Shikimate dehydrogenase (SHK3Dr), EC 1.1.1.25, 1.1.1.282
   3-Dehydroshikimate + H+ + NADPH ⇌ NADP+ + Shikimate  (cytosol)
   Genes: k141_110_140 or k141_33_71

5. Shikimate kinase (SHKK), EC 2.7.1.71
   ATP + Shikimate → ADP + H+ + Shikimate 5-phosphate  (cytosol)
   Genes: k141_110_140 or k141_115_53 or k141_66_151

6. 3-phosphoshikimate 1-carboxyvinyltransferase (PSCVT), EC 2.5.1.19
   Phosphoenolpyruvate + Shikimate 5-phosphate ⇌ 5-O-(1-Carboxyvinyl)-3-phosphoshikimate + Phosphate  (cytosol)
   Genes: k141_110_140

7. Chorismate synthase (CHORS), EC 4.2.3.5
   5-O-(1-Carboxyvinyl)-3-phosphoshikimate → Chorismate + Phosphate  (cytosol)
   Genes: k141_48_150

8. Anthranilate synthase (ANS), EC 4.1.3.27
   Chorismate + L-Glutamine → Anthranilate + L-Glutamate + H+ + Pyruvate  (cytosol)
   Genes: k141_58_86 or k141_58_87 or (k141_58_85 and k141_58_87) or (k141_58_86 and k141_58_87)

9. Anthranilate phosphoribosyltransferase (ANPRT), EC 2.4.2.18
   Anthranilate + 5-Phospho-alpha-D-ribose 1-diphosphate → Diphosphate + N-(5-Phospho-D-ribosyl)anthranilate  (cytosol)
   Genes: k141_58_85 or k141_58_86 or k141_58_87

10. Phosphoribosylanthranilate isomerase (irreversible) (PRAIi), EC 5.3.1.24
   N-(5-Phospho-D-ribosyl)anthranilate → 1-(2-Carboxyphenylamino)-1-deoxy-D-ribulose 5-phosphate  (cytosol)
   Genes: k141_47_24 or k141_58_83 or k141_58_84

11. Indole-3-glycerol-phosphate synthase (IGPS), EC 4.1.1.48
   1-(2-Carboxyphenylamino)-1-deoxy-D-ribulose 5-phosphate + H+ → C'-(3-Indolyl)-glycerol 3-phosphate + CO2 + H2O  (cytosol)
   Genes: k141_58_83 or k141_58_84 or k141_58_86

12. Tryptophan synthase (indoleglycerol phosphate) (TRPS1), EC 4.2.1.20
   C'-(3-Indolyl)-glycerol 3-phosphate + L-Serine → Glyceraldehyde 3-phosphate + H2O + L-Tryptophan  (cytosol)
   Genes: k141_58_82 or k141_58_88 or (k141_49_17 and k141_58_82) or (k141_58_82 and k141_58_88) or (k141_49_17 and k141_58_82 and k141_58_88)

13. Tryptophanase (L-tryptophan) (TRPAS2), EC 4.1.99.1
   H2O + L-Tryptophan ⇌ Indole + Ammonium + Pyruvate  (cytosol)
   Genes: k141_27_4

14. Tryptophan synthase (indole) (TRPS2), EC 4.2.1.122, 4.2.1.20
   Indole + L-Serine → H2O + L-Tryptophan  (cytosol)
   Genes: k141_49_17 or k141_58_88 or (k141_58_82 and k141_58_88)

15. Tryptophan synthase (indoleglycerol phosphate) (TRPS3), EC 4.1.2.8, 4.2.1.20
   C'-(3-Indolyl)-glycerol 3-phosphate → Glyceraldehyde 3-phosphate + Indole  (cytosol)
   Genes: k141_58_82 or k141_58_88 or (k141_58_82 and k141_58_88)

16. Phenylalanine transaminase (PHETA1), EC 2.6.1.1, 2.6.1.5, 2.6.1.57, 2.6.1.9
   2-Oxoglutarate + L-Phenylalanine ⇌ L-Glutamate + Phenylpyruvate  (cytosol)
   Genes: k141_110_23 or k141_115_24 or k141_115_365 or k141_47_155 or k141_57_6 or k141_60_30 or k141_66_212 or (k141_115_24 and k141_58_103)

17. Tyrosine transaminase (TYRTA), EC 2.6.1.1, 2.6.1.5, 2.6.1.57, 2.6.1.9
   2-Oxoglutarate + L-Tyrosine ⇌ 3-(4-Hydroxyphenyl)pyruvate + L-Glutamate  (cytosol)
   Genes: k141_115_24 or k141_115_365 or k141_47_155 or k141_57_6 or k141_60_30 or k141_66_212 or (k141_115_24 and k141_58_103)

18. Tyrosine transaminase  irreversible (TYRTAi), EC 2.6.1.1, 2.6.1.5, 2.6.1.57, 2.6.1.9
   3-(4-Hydroxyphenyl)pyruvate + L-Glutamate → 2-Oxoglutarate + L-Tyrosine  (cytosol)
   Genes: k141_110_23 or k141_57_6 or k141_60_30

19. Chorismate mutase (CHORM), EC 5.4.99.5
   Chorismate → Prephenate  (cytosol)
   Genes: k141_66_211 or k141_66_213 or k141_66_214

20. Prephenate dehydrogenase (PPND), EC 1.3.1.12
   NAD+ + Prephenate → 3-(4-Hydroxyphenyl)pyruvate + CO2 + NADH  (cytosol)
   Genes: k141_66_214

21. Prephenate dehydratase (PPNDH), EC 4.2.1.51, 4.2.1.91
   H+ + Prephenate → CO2 + H2O + Phenylpyruvate  (cytosol)
   Genes: k141_66_211